# Cardiolipin Biosynthesis CL(i-15:0/a-17:0/23:0/23:0) (PW374849)

Organism: Homo sapiens
Category: Metabolic

## Description
Cardiolipin (CL) is an important component of the inner mitochondrial membrane where it constitutes about 20% of the total lipid composition. It is essential for the optimal function of numerous enzymes that are involved in mitochondrial energy metabolism (Wikipedia). Cardiolipin biosynthesis occurs mainly in the mitochondria, but there also exists an alternative synthesis route for CDP-diacylglycerol that takes place in the endoplasmic reticulum. This second route may supplement this pathway. All membrane-localized enzymes are coloured dark green in the image. First, dihydroxyacetone phosphate (or glycerone phosphate) from glycolysis is used by the cytosolic enzyme glycerol-3-phosphate dehydrogenase [NAD(+)] to synthesize sn-glycerol 3-phosphate. Second, the mitochondrial outer membrane enzyme glycerol-3-phosphate acyltransferase esterifies an acyl-group to the sn-1 position of sn-glycerol 3-phosphate to form 1-acyl-sn-glycerol 3-phosphate (lysophosphatidic acid or LPA). Third, the enzyme 1-acyl-sn-glycerol-3-phosphate acyltransferase converts LPA into phosphatidic acid (PA or 1,2-diacyl-sn-glycerol 3-phosphate) by esterifying an acyl-group to the sn-2 position of the glycerol backbone. PA is then transferred to the inner mitochondrial membrane to continue cardiolipin synthesis. Fourth, magnesium-dependent phosphatidate cytidylyltransferase catalyzes the conversion of PA into CDP-diacylglycerol. Fifth, CDP-diacylglycerol--glycerol-3-phosphate 3-phosphatidyltransferase synthesizes phosphatidylglycerophosphate (PGP). Sixth, phosphatidylglycerophosphatase and protein-tyrosine phosphatase dephosphorylates PGP to form phosphatidylglycerol (PG). Last, cardiolipin synthase catalyzes the synthesis of cardiolipin by transferring a phosphatidyl group from a second CDP-diacylglycerol to PG. It requires a divalent metal cation cofactor.

## Reactions among these elements
1. Dihydroxyacetone phosphate + NADH => Glycerol 3-phosphate + NAD; catalysed by Glycerol-3-phosphate dehydrogenase [NAD(+)], cytoplasmic (GPD1)
2. Isopentadecanoyl-CoA + Glycerol 3-phosphate => Coenzyme A + LysoPA(i-15:0/0:0); catalysed by Glycerol-3-phosphate acyltransferase

## Proteins
Glycerol-3-phosphate dehydrogenase [NAD(+)], cytoplasmic (GPD1, P21695); 1-Acyl-sn-glycerol-3-phosphate acyltransferase epsilon (AGPAT5, Q9NUQ2); Phosphatidate cytidylyltransferase 2 (CDS2, O95674); CDP-diacylglycerol--glycerol-3-phosphate 3-phosphatidyltransferase, mitochondrial (PGS1, Q32NB8); Phosphatidylglycerophosphatase and protein-tyrosine phosphatase 1 (PTPMT1, Q8WUK0); Cardiolipin synthase (CRLS1, Q9UJA2); Glycerol-3-phosphate acyltransferase

## Genes in the diagram
GPAM

## Metabolites
Anteisoheptadecanoyl-CoA; CDP-DG(i-15:0/a-17:0); Coenzyme A; Cytidine monophosphate; Cytidine triphosphate; Dihydroxyacetone phosphate; Glycerol 3-phosphate; Hydrogen Ion; Isopentadecanoyl-CoA; LysoPA(i-15:0/0:0); NAD; NADH; PG(16:0/16:0); Phosphate; Pyrophosphate; Water

## References
PMID 16678169, PMID 21173190, PMID 22409430, PMID 18238778, PMID 16460752